Path2Models BMID000000142361: Starch and sucrose metabolism
Organism: Helicobacter pylori 2017
5 reactions and 4 genes.
The model assigns no subsystems; reactions are grouped by the KEGG pathway of their KEGG reaction, so a group may be only a fragment of its pathway. Arrows are two-way because the pipeline did not curate directions.

1. alpha-D-Glucose 6-phosphate ketol-isomerase, EC 5.3.1.9
   beta-D-fructofuranose 6-phosphate(2-) ⇌ alpha-D-glucose 6-phosphate(2-)  (intracellular)
   Genes: hp2017_1120
   KEGG R02740

2. alpha-D-Glucose 1-phosphate 1,6-phosphomutase, EC 5.4.2.10, 5.4.2.2, 5.4.2.5, 5.4.2.6, 5.4.2.8
   alpha-D-glucose 6-phosphate(2-) ⇌ alpha-D-glucose 1-phosphate(2-)  (intracellular)
   Genes: hp2017_1233
   KEGG R00959

3. UTP:alpha-D-glucose-1-phosphate uridylyltransferase, EC 2.7.7.9
   H(+) + diphosphate(3-) + UDP-D-glucose(2-) ⇌ H(+) + UTP (3-) + alpha-D-glucose 1-phosphate(2-)  (intracellular)
   Genes: hp2017_0636
   KEGG R00289

4. ATP:alpha-D-glucose 6-phosphotransferase, EC 2.7.1.1, 2.7.1.2
   H(+) + alpha-D-glucose 6-phosphate(2-) + ADP ⇌ ATP + alpha-D-glucose  (intracellular)
   Genes: hp2017_1054
   KEGG R01786

5. alpha-D-Glucose 6-phosphate phosphohydrolase, EC 3.1.3.9
   H2O + alpha-D-glucose 6-phosphate(2-) ⇌ phosphate + alpha-D-glucose  (intracellular)
   Genes: hp2017_1054
   KEGG R01788